One subsystem of Skeletal Muscle ['T3(81360)'] (ACabbia/tissueModels-distance), a genome-scale metabolic model of an organism or community that the file does not name: 626 reactions and 152 genes (part 2 of 4).
The model file names no subsystems; reactions are grouped by the subsystem or pathway that their identifiers have in BiGG, VMH, KEGG or MetaCyc, so a group may be only a fragment of its pathway.

reaction | equation | compartment | EC | gene rule | PMID
Y+LAT2 Utilized transport | glycine [cytoplasm] + L-homoserine [extracellular space] + sodium(1+) [extracellular space] -> glycine [extracellular space] + L-homoserine [cytoplasm] + sodium(1+) [cytoplasm] | several | - | HGNC:11064 | -
Y+LAT2 Utilized transport | glycine [extracellular space] + L-lysinium(1+) [cytoplasm] + sodium(1+) [extracellular space] -> glycine [cytoplasm] + L-lysinium(1+) [extracellular space] + sodium(1+) [cytoplasm] | several | - | HGNC:11064 | -
Y+LAT2 Utilized transport | L-citrulline [cytoplasm] + L-lysinium(1+) [extracellular space] <-> L-citrulline [extracellular space] + L-lysinium(1+) [cytoplasm] | several | - | HGNC:11064 | -
Y+LAT2 Utilized transport | L-citrulline [cytoplasm] + L-histidine [extracellular space] <-> L-citrulline [extracellular space] + L-histidine [cytoplasm] | several | - | HGNC:11064 | -
Y+LAT2 Utilized transport | L-histidine [cytoplasm] + ornithine [extracellular space] <-> L-histidine [extracellular space] + ornithine [cytoplasm] | several | - | HGNC:11064 | -
L-histidine transport via diffusion (extracellular to cytosol) | L-histidine [extracellular space] -> L-histidine [cytoplasm] | several | - | HGNC:14679 | -
Y+LAT2 Utilized transport | glycine [extracellular space] + L-histidine [cytoplasm] + sodium(1+) [extracellular space] -> glycine [cytoplasm] + L-histidine [extracellular space] + sodium(1+) [cytoplasm] | several | - | HGNC:11064 | -
4-aminobutyrate reversible transport in via sodium symport (1:2) | gamma-aminobutyric acid [extracellular space] + 2 sodium(1+) [extracellular space] <-> gamma-aminobutyric acid [cytoplasm] + 2 sodium(1+) [cytoplasm] | several | - | HGNC:11042 or HGNC:11044 or HGNC:11045 or HGNC:11046 | -
4-aminobutyrate reversible transport in via proton symport | gamma-aminobutyric acid [extracellular space] + proton [extracellular space] <-> gamma-aminobutyric acid [cytoplasm] + proton [cytoplasm] | several | - | HGNC:18761 | -
GABA transport by BGT | gamma-aminobutyric acid [extracellular space] + chloride [extracellular space] + sodium(1+) [extracellular space] <-> gamma-aminobutyric acid [cytoplasm] + chloride [cytoplasm] + sodium(1+) [cytoplasm] | several | - | HGNC:11045 | -
K+-Cl- cotransporter (NH4+) | chloride [extracellular space] + ammonium [extracellular space] <-> chloride [cytoplasm] + ammonium [cytoplasm] | several | - | HGNC:10913 or HGNC:10914 or HGNC:10915 | -
K+-Cl- cotransport | chloride [extracellular space] + potassium(1+) [extracellular space] <-> chloride [cytoplasm] + potassium(1+) [cytoplasm] | several | - | HGNC:10913 or HGNC:10914 or HGNC:10915 or HGNC:13818 | -
Na+-K+-Cl- cotransport (NH4+) | 2 chloride [extracellular space] + sodium(1+) [extracellular space] + ammonium [extracellular space] <-> 2 chloride [cytoplasm] + sodium(1+) [cytoplasm] + ammonium [cytoplasm] | several | - | HGNC:10910 or HGNC:10911 | -
Na+-K+-Cl- cotransport | 2 chloride [extracellular space] + potassium(1+) [extracellular space] + sodium(1+) [extracellular space] <-> 2 chloride [cytoplasm] + potassium(1+) [cytoplasm] + sodium(1+) [cytoplasm] | several | - | HGNC:10910 or HGNC:10911 | -
D-aspartate transport via Na, H symport and K antiport | D-aspartate(1-) [extracellular space] + proton [extracellular space] + potassium(1+) [cytoplasm] + 3 sodium(1+) [extracellular space] -> D-aspartate(1-) [cytoplasm] + proton [cytoplasm] + potassium(1+) [extracellular space] + 3 sodium(1+) [cytoplasm] | several | - | HGNC:10939 or HGNC:10940 or HGNC:10941 or HGNC:10944 or HGNC:10945 | -
D-aspartate transport, extracellular | D-aspartate(1-) [cytoplasm] <-> D-aspartate(1-) [extracellular space] | several | - | - | -
Na+/K+ exchanging ATPase | ATP(4-) [cytoplasm] + water [cytoplasm] + potassium(1+) [extracellular space] + sodium(1+) [cytoplasm] -> ADP(3-) [cytoplasm] + proton [cytoplasm] + potassium(1+) [cytoplasm] + sodium(1+) [extracellular space] + hydrogenphosphate [cytoplasm] | several | 3.6.3.9 | (HGNC:14073 and HGNC:804) or (HGNC:14073 and HGNC:808) or (HGNC:799 and HGNC:804) or (HGNC:799 and HGNC:805) or (HGNC:799 and HGNC:806) or (HGNC:799 and HGNC:808) or (HGNC:800 and HGNC:804) or (HGNC:800 and HGNC:805) or (HGNC:800 and HGNC:808) or (HGNC:801 and HGNC:804) or (HGNC:801 and HGNC:805) | -
L-aspartate transport via Na, H symport and K antiport | L-aspartate(1-) [extracellular space] + proton [extracellular space] + potassium(1+) [cytoplasm] + 3 sodium(1+) [extracellular space] -> L-aspartate(1-) [cytoplasm] + proton [cytoplasm] + potassium(1+) [extracellular space] + 3 sodium(1+) [cytoplasm] | several | - | HGNC:10939 or HGNC:10940 or HGNC:10941 or HGNC:10944 or HGNC:10945 | -
Na+/Ca2+-K+ exchange | calcium(2+) [extracellular space] + potassium(1+) [extracellular space] + 4 sodium(1+) [cytoplasm] <-> calcium(2+) [cytoplasm] + potassium(1+) [cytoplasm] + 4 sodium(1+) [extracellular space] | several | - | HGNC:10975 or HGNC:10976 or HGNC:10977 or HGNC:10978 | -
Ca ATPase | ATP(4-) [cytoplasm] + calcium(2+) [cytoplasm] + water [cytoplasm] -> ADP(3-) [cytoplasm] + calcium(2+) [extracellular space] + proton [extracellular space] + hydrogenphosphate [cytoplasm] | several | - | HGNC:814 or HGNC:815 or HGNC:816 or HGNC:817 | -
calcium / sodium antiporter (1:3), reversible | calcium(2+) [cytoplasm] + 3 sodium(1+) [extracellular space] <-> calcium(2+) [extracellular space] + 3 sodium(1+) [cytoplasm] | several | - | HGNC:11068 or HGNC:11069 or HGNC:11070 | -
AKG transport via sodium symport | 2-oxoglutarate(2-) [extracellular space] + 3 sodium(1+) [extracellular space] <-> 2-oxoglutarate(2-) [cytoplasm] + 3 sodium(1+) [cytoplasm] | several | - | HGNC:14430 | -
Major Facilitator(MFS) TCDB:2.A.1.13.1 | acetate [cytoplasm] + 2-oxoglutarate(2-) [extracellular space] <-> acetate [extracellular space] + 2-oxoglutarate(2-) [cytoplasm] | several | - | - | -
Major Facilitator(MFS) TCDB:2.A.1.13.1 | acetate [extracellular space] + acetoacetate [cytoplasm] <-> acetate [cytoplasm] + acetoacetate [extracellular space] | several | - | HGNC:10922 | -
Major Facilitator(MFS) TCDB:2.A.1.13.1 | 2-hydroxybutyric acid [cytoplasm] + acetate [extracellular space] <-> 2-hydroxybutyric acid [extracellular space] + acetate [cytoplasm] | several | - | HGNC:10922 | -
2-hydroxybutyrate cotransport with proton | 2-hydroxybutyric acid [extracellular space] + proton [extracellular space] <-> 2-hydroxybutyric acid [cytoplasm] + proton [cytoplasm] | several | - | HGNC:10922 or HGNC:10924 or HGNC:10928 | -
Major Facilitator(MFS) TCDB:2.A.1.13.1 | 2-hydroxybutyric acid [extracellular space] + acetoacetate [cytoplasm] <-> 2-hydroxybutyric acid [cytoplasm] + acetoacetate [extracellular space] | several | - | HGNC:10922 | -
Major Facilitator(MFS) TCDB:2.A.1.13.1 | 2-hydroxybutyric acid [cytoplasm] + pyruvate [extracellular space] <-> 2-hydroxybutyric acid [extracellular space] + pyruvate [cytoplasm] | several | - | HGNC:10922 | -
Major Facilitator(MFS) TCDB:2.A.1.13.1 | 2-hydroxybutyric acid [cytoplasm] + formate [extracellular space] <-> 2-hydroxybutyric acid [extracellular space] + formate [cytoplasm] | several | - | HGNC:10922 | -
Major Facilitator(MFS) TCDB:2.A.1.13.1 | 2-hydroxybutyric acid [cytoplasm] + propionate [extracellular space] <-> 2-hydroxybutyric acid [extracellular space] + propionate [cytoplasm] | several | - | HGNC:10922 | -
Major Facilitator(MFS) TCDB:2.A.1.13.1 | 2-hydroxybutyric acid [cytoplasm] + (S)-lactate [extracellular space] <-> 2-hydroxybutyric acid [extracellular space] + (S)-lactate [cytoplasm] | several | - | HGNC:10922 | -
Major Facilitator(MFS) TCDB:2.A.1.13.1 | 2-hydroxybutyric acid [cytoplasm] + butyrate [extracellular space] <-> 2-hydroxybutyric acid [extracellular space] + butyrate [cytoplasm] | several | - | HGNC:10922 | -
Major Facilitator(MFS) TCDB:2.A.1.13.1 | 2-hydroxybutyric acid [cytoplasm] + (R)-3-hydroxybutyrate [extracellular space] <-> 2-hydroxybutyric acid [extracellular space] + (R)-3-hydroxybutyrate [cytoplasm] | several | - | HGNC:10922 | -
Major Facilitator(MFS) TCDB:2.A.1.13.1 | (R)-3-hydroxybutyrate [cytoplasm] + pyruvate [extracellular space] <-> (R)-3-hydroxybutyrate [extracellular space] + pyruvate [cytoplasm] | several | - | HGNC:10922 | -
Major Facilitator(MFS) TCDB:2.A.1.13.1 | acetate [extracellular space] + (R)-3-hydroxybutyrate [cytoplasm] <-> acetate [cytoplasm] + (R)-3-hydroxybutyrate [extracellular space] | several | - | HGNC:10922 | -
Major Facilitator(MFS) TCDB:2.A.1.13.1 | acetate [cytoplasm] + pyruvate [extracellular space] <-> acetate [extracellular space] + pyruvate [cytoplasm] | several | - | HGNC:10922 | -
Major Facilitator(MFS) TCDB:2.A.1.13.1 | acetate [extracellular space] + formate [cytoplasm] <-> acetate [cytoplasm] + formate [extracellular space] | several | - | HGNC:10922 | -
Major Facilitator(MFS) TCDB:2.A.1.13.1 | acetate [extracellular space] + propionate [cytoplasm] <-> acetate [cytoplasm] + propionate [extracellular space] | several | - | HGNC:10922 | -
Major Facilitator(MFS) TCDB:2.A.1.13.1 | acetate [extracellular space] + (S)-lactate [cytoplasm] <-> acetate [cytoplasm] + (S)-lactate [extracellular space] | several | - | HGNC:10922 | -
Major Facilitator(MFS) TCDB:2.A.1.13.1 | acetate [extracellular space] + butyrate [cytoplasm] <-> acetate [cytoplasm] + butyrate [extracellular space] | several | - | HGNC:10922 | -
Butyrate transport via proton symport, reversible | butyrate [extracellular space] + proton [extracellular space] <-> butyrate [cytoplasm] + proton [cytoplasm] | several | - | HGNC:10922 | -
Major Facilitator(MFS) TCDB:2.A.1.13.1 | butyrate [cytoplasm] + pyruvate [extracellular space] <-> butyrate [extracellular space] + pyruvate [cytoplasm] | several | - | HGNC:10922 | -
Major Facilitator(MFS) TCDB:2.A.1.13.1 | butyrate [cytoplasm] + formate [extracellular space] <-> butyrate [extracellular space] + formate [cytoplasm] | several | - | HGNC:10922 | -
Major Facilitator(MFS) TCDB:2.A.1.13.1 | butyrate [cytoplasm] + propionate [extracellular space] <-> butyrate [extracellular space] + propionate [cytoplasm] | several | - | HGNC:10922 | -
Major Facilitator(MFS) TCDB:2.A.1.13.1 | acetoacetate [extracellular space] + butyrate [cytoplasm] <-> acetoacetate [cytoplasm] + butyrate [extracellular space] | several | - | HGNC:10922 | -
acetoacetate transport via proton symport | acetoacetate [extracellular space] + proton [extracellular space] <-> acetoacetate [cytoplasm] + proton [cytoplasm] | several | - | HGNC:10922 or HGNC:10928 | -
Major Facilitator(MFS) TCDB:2.A.1.13.1 | acetoacetate [cytoplasm] + pyruvate [extracellular space] <-> acetoacetate [extracellular space] + pyruvate [cytoplasm] | several | - | HGNC:10922 | -
Major Facilitator(MFS) TCDB:2.A.1.13.1 | acetoacetate [cytoplasm] + formate [extracellular space] <-> acetoacetate [extracellular space] + formate [cytoplasm] | several | - | HGNC:10922 | -
Major Facilitator(MFS) TCDB:2.A.1.13.1 | acetoacetate [cytoplasm] + propionate [extracellular space] <-> acetoacetate [extracellular space] + propionate [cytoplasm] | several | - | HGNC:10922 | -
Major Facilitator(MFS) TCDB:2.A.1.13.1 | acetoacetate [cytoplasm] + (S)-lactate [extracellular space] <-> acetoacetate [extracellular space] + (S)-lactate [cytoplasm] | several | - | HGNC:10922 | -
Major Facilitator(MFS) TCDB:2.A.1.13.1 | acetoacetate [cytoplasm] + 2-oxoglutarate(2-) [extracellular space] <-> acetoacetate [extracellular space] + 2-oxoglutarate(2-) [cytoplasm] | several | - | - | -
Major Facilitator(MFS) TCDB:2.A.1.13.1 | acetoacetate [extracellular space] + (R)-3-hydroxybutyrate [cytoplasm] <-> acetoacetate [cytoplasm] + (R)-3-hydroxybutyrate [extracellular space] | several | - | HGNC:10922 | -
Major Facilitator(MFS) TCDB:2.A.1.13.1 | (R)-3-hydroxybutyrate [cytoplasm] + formate [extracellular space] <-> (R)-3-hydroxybutyrate [extracellular space] + formate [cytoplasm] | several | - | HGNC:10922 | -
Major Facilitator(MFS) TCDB:2.A.1.13.1 | (R)-3-hydroxybutyrate [cytoplasm] + propionate [extracellular space] <-> (R)-3-hydroxybutyrate [extracellular space] + propionate [cytoplasm] | several | - | HGNC:10922 | -
Major Facilitator(MFS) TCDB:2.A.1.13.1 | (R)-3-hydroxybutyrate [cytoplasm] + (S)-lactate [extracellular space] <-> (R)-3-hydroxybutyrate [extracellular space] + (S)-lactate [cytoplasm] | several | - | HGNC:10922 | -
Major Facilitator(MFS) TCDB:2.A.1.13.1 | (R)-3-hydroxybutyrate [cytoplasm] + butyrate [extracellular space] <-> (R)-3-hydroxybutyrate [extracellular space] + butyrate [cytoplasm] | several | - | HGNC:10922 | -
Major Facilitator(MFS) TCDB:2.A.1.13.1 | butyrate [cytoplasm] + (S)-lactate [extracellular space] <-> butyrate [extracellular space] + (S)-lactate [cytoplasm] | several | - | HGNC:10922 | -
L-lactate reversible transport via proton symport | proton [extracellular space] + (S)-lactate [extracellular space] <-> proton [cytoplasm] + (S)-lactate [cytoplasm] | several | - | HGNC:10922 or HGNC:10924 or HGNC:10928 or HGNC:16270 | -
Major Facilitator(MFS) TCDB:2.A.1.13.1 | (S)-lactate [cytoplasm] + pyruvate [extracellular space] <-> (S)-lactate [extracellular space] + pyruvate [cytoplasm] | several | - | HGNC:10922 | -
Major Facilitator(MFS) TCDB:2.A.1.13.1 | formate [extracellular space] + (S)-lactate [cytoplasm] <-> formate [cytoplasm] + (S)-lactate [extracellular space] | several | - | HGNC:10922 | -
Major Facilitator(MFS) TCDB:2.A.1.13.1 | formate [cytoplasm] + pyruvate [extracellular space] <-> formate [extracellular space] + pyruvate [cytoplasm] | several | - | HGNC:10922 | -
Major Facilitator(MFS) TCDB:2.A.1.13.1 | formate [extracellular space] + propionate [cytoplasm] <-> formate [cytoplasm] + propionate [extracellular space] | several | - | HGNC:10922 | -
Major Facilitator(MFS) TCDB:2.A.1.13.1 | propionate [cytoplasm] + pyruvate [extracellular space] <-> propionate [extracellular space] + pyruvate [cytoplasm] | several | - | HGNC:10922 | -
Major Facilitator(MFS) TCDB:2.A.1.13.1 | (S)-lactate [cytoplasm] + propionate [extracellular space] <-> (S)-lactate [extracellular space] + propionate [cytoplasm] | several | - | HGNC:10922 | -
pyruvate reversible transport via proton symport | proton [extracellular space] + pyruvate [extracellular space] <-> proton [cytoplasm] + pyruvate [cytoplasm] | several | - | HGNC:10922 or HGNC:10924 or HGNC:10928 | -
L-ascorbate transport via proton symport | L-ascorbate [extracellular space] + sodium(1+) [extracellular space] <-> L-ascorbate [cytoplasm] + sodium(1+) [cytoplasm] | several | - | HGNC:10973 or HGNC:10974 | -
L-ascorbate transport via facilitated diffusion | L-ascorbate [extracellular space] <-> L-ascorbate [cytoplasm] | several | - | - | -
citrate transport via sodium symport | citrate(3-) [extracellular space] + 2 sodium(1+) [extracellular space] <-> citrate(3-) [cytoplasm] + 2 sodium(1+) [cytoplasm] | several | - | HGNC:10917 | -
Active transport | citrate(3-) [extracellular space] + proton [extracellular space] <-> citrate(3-) [cytoplasm] + proton [cytoplasm] | several | - | - | -
citrate transport via sodium symport | citrate(3-) [extracellular space] + 4 sodium(1+) [extracellular space] <-> citrate(3-) [cytoplasm] + 4 sodium(1+) [cytoplasm] | several | - | HGNC:23089 | -
Creatine transport (sodium symport) (2:1) | creatine [extracellular space] + 2 sodium(1+) [extracellular space] <-> creatine [cytoplasm] + 2 sodium(1+) [cytoplasm] | several | - | HGNC:11055 | -
Neurotransmitter:Sodium Symporter (NSS) TCDB:2.A.22.3.4 | creatine [cytoplasm] <-> creatine [extracellular space] | several | - | HGNC:11055 | -
fatty acid electroneutral transport | palmitate [cytoplasm] + sodium(1+) [cytoplasm] <-> palmitate [extracellular space] + sodium(1+) [extracellular space] | several | - | HGNC:10995 or HGNC:10997 or HGNC:10998 | -
L-carnitine inward transport by Na+ symport | (R)-carnitine [extracellular space] + sodium(1+) [extracellular space] -> (R)-carnitine [cytoplasm] + sodium(1+) [cytoplasm] | several | - | HGNC:10969 | -
L-carnitine reversible transport | (R)-carnitine [extracellular space] <-> (R)-carnitine [cytoplasm] | several | - | HGNC:10969 | -
fatty acid electroneutral transport | sodium(1+) [cytoplasm] + oleate [cytoplasm] <-> sodium(1+) [extracellular space] + oleate [extracellular space] | several | - | HGNC:10995 | -
fatty acid electroneutral transport | sodium(1+) [cytoplasm] + stearate [cytoplasm] <-> sodium(1+) [extracellular space] + stearate [extracellular space] | several | - | HGNC:10995 | -
fatty acid electroneutral transport | arachidate [cytoplasm] + sodium(1+) [cytoplasm] <-> arachidate [extracellular space] + sodium(1+) [extracellular space] | several | - | HGNC:10999 | -
arachidate transport by FAT | arachidate [extracellular space] -> arachidate [cytoplasm] | several | - | - | -
fatty acid electroneutral transport | arachidonate [cytoplasm] + sodium(1+) [cytoplasm] <-> arachidonate [extracellular space] + sodium(1+) [extracellular space] | several | - | HGNC:10999 | -
fatty acid transport via diffusion | arachidonate [extracellular space] <-> arachidonate [cytoplasm] | several | - | HGNC:10999 | -
arachidonate (n-C18:1) transport by FATP | arachidonate [extracellular space] + ATP(4-) [cytoplasm] + coenzyme A(4-) [cytoplasm] -> AMP(2-) [cytoplasm] + arachidonoyl-CoA(4-) [cytoplasm] + diphosphate(3-) [cytoplasm] | several | - | HGNC:10995 or HGNC:10998 | -
fatty acid electroneutral transport | all-cis-docosa-7,10,13,16-tetraenoic acid [cytoplasm] + sodium(1+) [cytoplasm] <-> all-cis-docosa-7,10,13,16-tetraenoic acid [extracellular space] + sodium(1+) [extracellular space] | several | - | HGNC:10996 or HGNC:10999 | -
fatty acid transport via diffusion | all-cis-docosa-7,10,13,16-tetraenoic acid [extracellular space] <-> all-cis-docosa-7,10,13,16-tetraenoic acid [cytoplasm] | several | - | - | -
fatty acid electroneutral transport | (4Z,7Z,10Z,13Z,16Z,19Z)-docosahexaenoate [cytoplasm] + sodium(1+) [cytoplasm] <-> (4Z,7Z,10Z,13Z,16Z,19Z)-docosahexaenoate [extracellular space] + sodium(1+) [extracellular space] | several | - | HGNC:10996 or HGNC:10999 | -
fatty acid transport via diffusion | (4Z,7Z,10Z,13Z,16Z,19Z)-docosahexaenoate [extracellular space] <-> (4Z,7Z,10Z,13Z,16Z,19Z)-docosahexaenoate [cytoplasm] | several | - | - | -
fatty acid electroneutral transport | lignocerate [cytoplasm] + sodium(1+) [cytoplasm] <-> lignocerate [extracellular space] + sodium(1+) [extracellular space] | several | - | HGNC:10996 or HGNC:10999 | -
lignocerate transport by FATP | ATP(4-) [cytoplasm] + coenzyme A(4-) [cytoplasm] + lignocerate [extracellular space] -> AMP(2-) [cytoplasm] + diphosphate(3-) [cytoplasm] + tetracosanoyl-CoA(4-) [cytoplasm] | several | - | HGNC:10995 or HGNC:10996 | -
fatty acid electroneutral transport | sodium(1+) [cytoplasm] + (15Z)-tetracosenoate [cytoplasm] <-> sodium(1+) [extracellular space] + (15Z)-tetracosenoate [extracellular space] | several | - | HGNC:10996 or HGNC:10999 | -
galactose transport via sodium symport | D-galactose [extracellular space] + sodium(1+) [extracellular space] <-> D-galactose [cytoplasm] + sodium(1+) [cytoplasm] | several | - | HGNC:11037 or HGNC:22146 or HGNC:23155 | -
galactose transport (uniport) | D-galactose [extracellular space] <-> D-galactose [cytoplasm] | several | - | HGNC:11005 or HGNC:11006 or HGNC:11007 or HGNC:13444 or HGNC:13812 | -
D-galactose transport  via proton symport | D-galactose [extracellular space] + 2 proton [extracellular space] <-> D-galactose [cytoplasm] + 2 proton [cytoplasm] | several | - | HGNC:11036 | -
glucose transport via sodium symport | D-glucopyranose [extracellular space] + sodium(1+) [extracellular space] <-> D-glucopyranose [cytoplasm] + sodium(1+) [cytoplasm] | several | - | HGNC:11037 or HGNC:11038 or HGNC:22146 or HGNC:23091 or HGNC:23155 or HGNC:28750 | -
D-glucose transport in via proton symport | D-glucopyranose [extracellular space] + 2 proton [extracellular space] <-> D-glucopyranose [cytoplasm] + 2 proton [cytoplasm] | several | - | HGNC:11036 | -
inositol transport via sodium symport | myo-inositol [extracellular space] + sodium(1+) [extracellular space] <-> myo-inositol [cytoplasm] + sodium(1+) [cytoplasm] | several | - | HGNC:11038 | -
D-mannose transport via sodium cotransport | D-mannose [extracellular space] + sodium(1+) [extracellular space] <-> D-mannose [cytoplasm] + sodium(1+) [cytoplasm] | several | - | HGNC:22146 or HGNC:23155 | -
mannose transport (uniport) | D-mannose [extracellular space] <-> D-mannose [cytoplasm] | several | - | HGNC:11005 or HGNC:11006 or HGNC:11007 | -
sodium transport (uniport) | sodium(1+) [extracellular space] <-> sodium(1+) [cytoplasm] | several | - | HGNC:11036 or HGNC:11038 or HGNC:11040 | -
Norepinephrine reversible transport in via sodium symport (1:2) | 2 sodium(1+) [extracellular space] + noradrenaline [extracellular space] <-> 2 sodium(1+) [cytoplasm] + noradrenaline [cytoplasm] | several | - | HGNC:11048 or HGNC:11049 | -
sulfate transport via sodium symport | 2 sodium(1+) [extracellular space] + sulfate [extracellular space] <-> 2 sodium(1+) [cytoplasm] + sulfate [cytoplasm] | several | - | HGNC:15827 | -
succinate transport via sodium symport | 2 sodium(1+) [extracellular space] + succinate(2-) [extracellular space] <-> 2 sodium(1+) [cytoplasm] + succinate(2-) [cytoplasm] | several | - | HGNC:10917 | -
taurine transport (sodium symport) (2:1) | 2 sodium(1+) [extracellular space] + taurine [extracellular space] <-> 2 sodium(1+) [cytoplasm] + taurine [cytoplasm] | several | - | HGNC:11052 | -
Active transport | sodium(1+) [extracellular space] + pantothenic acid [extracellular space] <-> sodium(1+) [cytoplasm] + pantothenic acid [cytoplasm] | several | - | - | -
bicarbonate transport (Na/HCO3 cotransport) | hydrogencarbonate [extracellular space] + sodium(1+) [extracellular space] <-> hydrogencarbonate [cytoplasm] + sodium(1+) [cytoplasm] | several | - | HGNC:11033 | -
bilirubin beta-diglucuronide transport via bicarbonate countertransport | bis(beta-glucosyluronate)bilirubin [extracellular space] + hydrogencarbonate [cytoplasm] <-> bis(beta-glucosyluronate)bilirubin [cytoplasm] + hydrogencarbonate [extracellular space] | several | - | HGNC:10959 | -
bilirubin beta-diglucuronide transport MDR | ATP(4-) [cytoplasm] + bis(beta-glucosyluronate)bilirubin [cytoplasm] + water [cytoplasm] -> ADP(3-) [cytoplasm] + bis(beta-glucosyluronate)bilirubin [extracellular space] + proton [cytoplasm] + hydrogenphosphate [cytoplasm] | several | - | HGNC:51 or HGNC:53 or HGNC:54 | -
Organic anion transporter 5 Utilized transport | bis(beta-glucosyluronate)bilirubin [extracellular space] <-> bis(beta-glucosyluronate)bilirubin [cytoplasm] | several | - | HGNC:18057 | -
bilirubin monoglucuronide transport via bicarbonate countertransport | mono(glucosyluronic acid)bilirubin(2-) [extracellular space] + hydrogencarbonate [cytoplasm] <-> mono(glucosyluronic acid)bilirubin(2-) [cytoplasm] + hydrogencarbonate [extracellular space] | several | - | HGNC:10959 or HGNC:10961 | -
bilirubin monoglucuronide transport MDR | ATP(4-) [cytoplasm] + mono(glucosyluronic acid)bilirubin(2-) [cytoplasm] + water [cytoplasm] -> ADP(3-) [cytoplasm] + mono(glucosyluronic acid)bilirubin(2-) [extracellular space] + proton [cytoplasm] + hydrogenphosphate [cytoplasm] | several | - | HGNC:51 | -
Organic anion transporter 5 Utilized transport | mono(glucosyluronic acid)bilirubin(2-) [extracellular space] <-> mono(glucosyluronic acid)bilirubin(2-) [cytoplasm] | several | - | HGNC:18057 | -
bilirubin transport via bicarbonate countertransport | bilirubin(2-) [extracellular space] + hydrogencarbonate [cytoplasm] <-> bilirubin(2-) [cytoplasm] + hydrogencarbonate [extracellular space] | several | - | HGNC:10959 | -
estradiol glucuronide transport via bicarbonate countertransport | 17beta-estradiol 3-glucosiduronic acid [extracellular space] + hydrogencarbonate [cytoplasm] <-> 17beta-estradiol 3-glucosiduronic acid [cytoplasm] + hydrogencarbonate [extracellular space] | several | - | HGNC:10953 or HGNC:10956 or HGNC:10959 or HGNC:10961 or HGNC:13819 | -
estrone 3-sulfate transport via bicarbonate countertransport | estrone 3-sulfate(1-) [extracellular space] + hydrogencarbonate [cytoplasm] <-> estrone 3-sulfate(1-) [cytoplasm] + hydrogencarbonate [extracellular space] | several | - | HGNC:10952 or HGNC:10953 or HGNC:10956 or HGNC:10959 or HGNC:10961 or HGNC:10962 or HGNC:13819 | -
Organic anion transporter 5 Utilized transport | estrone 3-sulfate(1-) [extracellular space] <-> estrone 3-sulfate(1-) [cytoplasm] | several | - | HGNC:18057 | -
glycocholate transport via bicarbonate countertransport | glycocholate [extracellular space] + hydrogencarbonate [cytoplasm] <-> glycocholate [cytoplasm] + hydrogencarbonate [extracellular space] | several | - | HGNC:10956 or HGNC:10959 or HGNC:10961 | -
bile acid intracellular transport | glycocholate [extracellular space] <-> glycocholate [cytoplasm] | several | - | - | -
leukotriene C4 transport via bicarbonate countertransport | hydrogencarbonate [cytoplasm] + leukotriene C4(2-) [extracellular space] <-> hydrogencarbonate [extracellular space] + leukotriene C4(2-) [cytoplasm] | several | - | HGNC:10959 or HGNC:10961 | -
taurocholate transport via bicarbonate countertransport | hydrogencarbonate [cytoplasm] + taurocholate [extracellular space] <-> hydrogencarbonate [extracellular space] + taurocholate [cytoplasm] | several | - | HGNC:10953 or HGNC:10956 or HGNC:10959 or HGNC:10961 | -
Resistance-Nodulation-Cell Division (RND) TCDB:2.A.60.1.14 | taurolithocholic acid sulfate(2-) [extracellular space] + glutathionate(1-) [cytoplasm] + hydrogencarbonate [cytoplasm] <-> taurolithocholic acid sulfate(2-) [cytoplasm] + glutathionate(1-) [extracellular space] + hydrogencarbonate [extracellular space] | several | - | HGNC:10956 | -
Resistance-Nodulation-Cell Division (RND) TCDB:2.A.60.1.14 | taurolithocholic acid sulfate(2-) [extracellular space] + glutathionyl-leuc4 [cytoplasm] + hydrogencarbonate [cytoplasm] <-> taurolithocholic acid sulfate(2-) [cytoplasm] + glutathionyl-leuc4 [extracellular space] + hydrogencarbonate [extracellular space] | several | - | HGNC:10956 | -
Resistance-Nodulation-Cell Division (RND) TCDB:2.A.60.1.14 | glutathionyl-leuc4 [extracellular space] + hydrogencarbonate [extracellular space] + histaminium [cytoplasm] <-> glutathionyl-leuc4 [cytoplasm] + hydrogencarbonate [cytoplasm] + histaminium [extracellular space] | several | - | HGNC:10956 | -
ATP-binding Cassette (ABC) TCDB:3.A.1.208.15 | glutathionyl-leuc4 [cytoplasm] + ATP(4-) [cytoplasm] + water [cytoplasm] -> glutathionyl-leuc4 [extracellular space] + ADP(3-) [cytoplasm] + proton [cytoplasm] + hydrogenphosphate [cytoplasm] | several | - | HGNC:56 | -
Resistance-Nodulation-Cell Division (RND) TCDB:2.A.60.1.14 | glutathionyl-leuc4 [extracellular space] + dopaminium(1+) [cytoplasm] + hydrogencarbonate [extracellular space] <-> glutathionyl-leuc4 [cytoplasm] + dopaminium(1+) [extracellular space] + hydrogencarbonate [cytoplasm] | several | - | HGNC:10956 | -
Dopamine uniport | dopaminium(1+) [extracellular space] <-> dopaminium(1+) [cytoplasm] | several | - | HGNC:10966 or HGNC:10967 or HGNC:10969 | -
Resistance-Nodulation-Cell Division (RND) TCDB:2.A.60.1.14 | dopaminium(1+) [extracellular space] + glutathionate(1-) [cytoplasm] + hydrogencarbonate [cytoplasm] <-> dopaminium(1+) [cytoplasm] + glutathionate(1-) [extracellular space] + hydrogencarbonate [extracellular space] | several | - | HGNC:10956 | -
Resistance-Nodulation-Cell Division (RND) TCDB:2.A.60.1.14 | S-(2,4-dinitrophenyl)glutathione [extracellular space] + dopaminium(1+) [cytoplasm] + hydrogencarbonate [extracellular space] <-> S-(2,4-dinitrophenyl)glutathione [cytoplasm] + dopaminium(1+) [extracellular space] + hydrogencarbonate [cytoplasm] | several | - | HGNC:10956 | -
ATP-binding Cassette (ABC) TCDB:3.A.1.208.15 | S-(2,4-dinitrophenyl)glutathione [cytoplasm] + ATP(4-) [cytoplasm] + water [cytoplasm] -> S-(2,4-dinitrophenyl)glutathione [extracellular space] + ADP(3-) [cytoplasm] + proton [cytoplasm] + hydrogenphosphate [cytoplasm] | several | - | HGNC:56 | -
Resistance-Nodulation-Cell Division (RND) TCDB:2.A.60.1.14 | S-(2,4-dinitrophenyl)glutathione [extracellular space] + hydrogencarbonate [extracellular space] + histaminium [cytoplasm] <-> S-(2,4-dinitrophenyl)glutathione [cytoplasm] + hydrogencarbonate [cytoplasm] + histaminium [extracellular space] | several | - | HGNC:10956 | -
Resistance-Nodulation-Cell Division (RND) TCDB:2.A.60.1.5 | glutathionate(1-) [cytoplasm] + hydrogencarbonate [cytoplasm] + leukotriene C4(2-) [extracellular space] <-> glutathionate(1-) [extracellular space] + hydrogencarbonate [extracellular space] + leukotriene C4(2-) [cytoplasm] | several | - | HGNC:10959 | -
Resistance-Nodulation-Cell Division (RND) TCDB:2.A.60.1.14 | glutathionate(1-) [cytoplasm] + hydrogencarbonate [cytoplasm] + histaminium [extracellular space] <-> glutathionate(1-) [extracellular space] + hydrogencarbonate [extracellular space] + histaminium [cytoplasm] | several | - | HGNC:10956 | -
Resistance-Nodulation-Cell Division (RND) TCDB:2.A.60.1.2 | glutathionate(1-) [cytoplasm] + hydrogencarbonate [cytoplasm] + leukotriene A4(1-) [extracellular space] <-> glutathionate(1-) [extracellular space] + hydrogencarbonate [extracellular space] + leukotriene A4(1-) [cytoplasm] | several | - | HGNC:10955 | -
Resistance-Nodulation-Cell Division (RND) TCDB:2.A.60.1.2 | glutathionate(1-) [cytoplasm] + hydrogencarbonate [cytoplasm] + leukotriene B4(1-) [extracellular space] <-> glutathionate(1-) [extracellular space] + hydrogencarbonate [extracellular space] + leukotriene B4(1-) [cytoplasm] | several | - | HGNC:10955 | -
Resistance-Nodulation-Cell Division (RND) TCDB:2.A.60.1.14 | S-glutathionyl-ethacrynic-acid [extracellular space] + hydrogencarbonate [extracellular space] + histaminium [cytoplasm] <-> S-glutathionyl-ethacrynic-acid [cytoplasm] + hydrogencarbonate [cytoplasm] + histaminium [extracellular space] | several | - | HGNC:10956 | -
ATP-binding Cassette (ABC) TCDB:3.A.1.208.15 | S-glutathionyl-ethacrynic-acid [cytoplasm] + ATP(4-) [cytoplasm] + water [cytoplasm] -> S-glutathionyl-ethacrynic-acid [extracellular space] + ADP(3-) [cytoplasm] + proton [cytoplasm] + hydrogenphosphate [cytoplasm] | several | - | HGNC:56 | -
Resistance-Nodulation-Cell Division (RND) TCDB:2.A.60.1.14 | S-glutathionyl-ethacrynic-acid [extracellular space] + dopaminium(1+) [cytoplasm] + hydrogencarbonate [extracellular space] <-> S-glutathionyl-ethacrynic-acid [cytoplasm] + dopaminium(1+) [extracellular space] + hydrogencarbonate [cytoplasm] | several | - | HGNC:10956 | -
folate transport by OATP | folic acid [extracellular space] + hydrogencarbonate [cytoplasm] <-> folic acid [cytoplasm] + hydrogencarbonate [extracellular space] | several | - | HGNC:10956 or HGNC:10959 | -
folate transport via anion exchange | folic acid [extracellular space] + water [cytoplasm] <-> folic acid [cytoplasm] + water [extracellular space] | several | - | HGNC:10937 | -
folate transport by ABCA11 | ATP(4-) [cytoplasm] + folic acid [cytoplasm] + water [cytoplasm] -> ADP(3-) [cytoplasm] + folic acid [extracellular space] + proton [cytoplasm] + hydrogenphosphate [cytoplasm] | several | - | HGNC:14639 or HGNC:45 or HGNC:51 or HGNC:53 or HGNC:55 or HGNC:56 or HGNC:74 | -
folate transport by OATS | folic acid [extracellular space] + sulfate [cytoplasm] <-> folic acid [cytoplasm] + sulfate [extracellular space] | several | - | HGNC:10971 or HGNC:10972 or HGNC:18120 | -
sulfate transport via oxalate countertransport (2:1) | oxalate(2-) [cytoplasm] + 2 sulfate [extracellular space] -> oxalate(2-) [extracellular space] + 2 sulfate [cytoplasm] | several | - | HGNC:14472 | -
Histamine uniport | histaminium [extracellular space] <-> histaminium [cytoplasm] | several | - | HGNC:10966 or HGNC:10967 or HGNC:10969 | -
leukotriene B4 transport | leukotriene B4(1-) [extracellular space] <-> leukotriene B4(1-) [cytoplasm] | several | - | HGNC:18057 | -
leukotriene A4 transport | leukotriene A4(1-) [extracellular space] <-> leukotriene A4(1-) [cytoplasm] | several | - | HGNC:18057 | -
Organic anion transporter 5 Utilized transport | leukotriene C4(2-) [extracellular space] <-> leukotriene C4(2-) [cytoplasm] | several | - | HGNC:18057 | -
bile acid intracellular transport | taurocholate [extracellular space] <-> taurocholate [cytoplasm] | several | - | - | -
phosphate transport in/out via Na+ symporter | 1.5 sodium(1+) [extracellular space] + hydrogenphosphate [extracellular space] <-> 1.5 sodium(1+) [cytoplasm] + hydrogenphosphate [cytoplasm] | several | - | HGNC:10946 or HGNC:10947 | -
Transport of 5-oxoprolinate | 5-oxoprolinate [extracellular space] + 2 sodium(1+) [extracellular space] <-> 5-oxoprolinate [cytoplasm] + 2 sodium(1+) [cytoplasm] | several | - | - | -
nicotinate transport by SMCT1 | sodium(1+) [extracellular space] + nicotinic acid [extracellular space] <-> sodium(1+) [cytoplasm] + nicotinic acid [cytoplasm] | several | - | HGNC:19119 | -
Norepinephrine uniport | noradrenaline [extracellular space] <-> noradrenaline [cytoplasm] | several | - | HGNC:10967 or HGNC:10966 or HGNC:10966 or HGNC:10963 | -
Glutamate transport via Na, H symport and K antiport | L-glutamate(1-) [extracellular space] + proton [extracellular space] + potassium(1+) [cytoplasm] + 3 sodium(1+) [extracellular space] -> L-glutamate(1-) [cytoplasm] + proton [cytoplasm] + potassium(1+) [extracellular space] + 3 sodium(1+) [cytoplasm] | several | - | HGNC:10939 or HGNC:10940 or HGNC:10941 or HGNC:10944 or HGNC:10945 | -
L-cystine/L-glutamate exchanger | L-cystine [extracellular space] + L-glutamate(1-) [cytoplasm] -> L-cystine [cytoplasm] + L-glutamate(1-) [extracellular space] | several | - | HGNC:11026 and HGNC:11059 | -
glutamate intake by system ASCT-1 transporter | L-glutamate(1-) [extracellular space] + sodium(1+) [extracellular space] + L-proline [cytoplasm] -> L-glutamate(1-) [cytoplasm] + sodium(1+) [cytoplasm] + L-proline [extracellular space] | several | - | HGNC:10942 | -
L-glutamate secretion via secretory vesicle (ATP driven) | ATP(4-) [cytoplasm] + L-glutamate(1-) [cytoplasm] + water [cytoplasm] -> ADP(3-) [cytoplasm] + L-glutamate(1-) [extracellular space] + proton [cytoplasm] + hydrogenphosphate [cytoplasm] | several | 3.6.3.21 | HGNC:16703 or HGNC:16704 or HGNC:20151 | -
Orotate-Glutamate Antiport | L-glutamate(1-) [cytoplasm] + orotate [extracellular space] <-> L-glutamate(1-) [extracellular space] + orotate [cytoplasm] | several | - | HGNC:10971 | -
Postulated transport reaction | orotate [extracellular space] <-> orotate [cytoplasm] | several | - | - | -

Subsystem: Transport, extracellular